One subsystem of Tepidimicrobiaceae_MAG_09_testmultiplegenomes (TheMEMOLab/SalmonMicrobialGenomeAtlas_SMGA), a genome-scale metabolic model of an organism or community that the file does not name: 111 reactions and 70 genes.
The model file names no subsystems; reactions are grouped by the subsystem or pathway that their identifiers have in BiGG, VMH, KEGG or MetaCyc, so a group may be only a fragment of its pathway.

- ATP [cytosol] + H2O [cytosol] + Phosphate [extracellular space] => H+ [cytosol] + ADP [cytosol] + 2 Phosphate [cytosol]. phosphate transporting ATPase (EC 3.6.3.27, 3.A.1.7.-, 7.3.2.1), encoded by Tepidimicrobiaceae_MAG_09__testmultiplegenomes.RAST.CDS.1258 or Tepidimicrobiaceae_MAG_09__testmultiplegenomes.RAST.CDS.1259 or Tepidimicrobiaceae_MAG_09__testmultiplegenomes.RAST.CDS.1261 or (Tepidimicrobiaceae_MAG_09__testmultiplegenomes.RAST.CDS.237 or Tepidimicrobiaceae_MAG_09__testmultiplegenomes.RAST.CDS.2102 or Tepidimicrobiaceae_MAG_09__testmultiplegenomes.RAST.CDS.238) or Tepidimicrobiaceae_MAG_09__testmultiplegenomes.RAST.CDS.1260.
- ATP [cytosol] + H2O [cytosol] + Protoheme [extracellular space] <=> H+ [cytosol] + ADP [cytosol] + Phosphate [cytosol] + Protoheme [cytosol]. Heme transport via ABC system, encoded by unknown gene.
- ATP [cytosol] + H2O [cytosol] + Manganese [extracellular space] => H+ [cytosol] + ADP [cytosol] + Phosphate [cytosol] + Manganese [cytosol]. ABC type manganese permease complex (EC 3.6.3.35, 3.A.1.15.-, 7.2.2.c), encoded by Tepidimicrobiaceae_MAG_09__testmultiplegenomes.RAST.CDS.1469 and Tepidimicrobiaceae_MAG_09__testmultiplegenomes.RAST.CDS.1471 and Tepidimicrobiaceae_MAG_09__testmultiplegenomes.RAST.CDS.1468 and Tepidimicrobiaceae_MAG_09__testmultiplegenomes.RAST.CDS.1470.
- ATP [cytosol] + H2O [cytosol] + Zinc [extracellular space] => H+ [cytosol] + ADP [cytosol] + Phosphate [cytosol] + Zinc [cytosol]. zinc transport via ABC system (EC 3.A.1.15.-, 7.2.2.s), encoded by Tepidimicrobiaceae_MAG_09__testmultiplegenomes.RAST.CDS.1849 or (Tepidimicrobiaceae_MAG_09__testmultiplegenomes.RAST.CDS.1851 and Tepidimicrobiaceae_MAG_09__testmultiplegenomes.RAST.CDS.1850).
- ATP [cytosol] + H2O [cytosol] + L-Leucine [extracellular space] => H+ [cytosol] + ADP [cytosol] + Phosphate [cytosol] + L-Leucine [cytosol]. nonpolar amino acid transporting ATPase (EC 3.6.3.22), encoded by Tepidimicrobiaceae_MAG_09__testmultiplegenomes.RAST.CDS.131.
- H+ [extracellular space] + L-Leucine [extracellular space] <=> H+ [cytosol] + L-Leucine [cytosol]. TRANS RXNBWI 115637cemaizeexpLEU, encoded by unknown gene.
- ATP [cytosol] + H2O [cytosol] + Putrescine [extracellular space] => H+ [cytosol] + ADP [cytosol] + Phosphate [cytosol] + Putrescine [cytosol]. putrescine transport via ABC system (EC 3.6.3.31), encoded by Tepidimicrobiaceae_MAG_09__testmultiplegenomes.RAST.CDS.1844 or Tepidimicrobiaceae_MAG_09__testmultiplegenomes.RAST.CDS.37 or Tepidimicrobiaceae_MAG_09__testmultiplegenomes.RAST.CDS.1846 or Tepidimicrobiaceae_MAG_09__testmultiplegenomes.RAST.CDS.1845.
- H+ [extracellular space] + Putrescine [extracellular space] <=> H+ [cytosol] + Putrescine [cytosol]. Transport of putrescine extracellular, encoded by unknown gene.
- ATP [cytosol] + H2O [cytosol] + L-Valine [extracellular space] => H+ [cytosol] + ADP [cytosol] + Phosphate [cytosol] + L-Valine [cytosol]. nonpolar amino acid transporting ATPase (EC 3.6.3.22), encoded by Tepidimicrobiaceae_MAG_09__testmultiplegenomes.RAST.CDS.131.
- H+ [extracellular space] + L-Valine [extracellular space] <=> H+ [cytosol] + L-Valine [cytosol]. TRANS RXNBWI 115637cemaizeexpVAL, encoded by unknown gene.
- ATP [cytosol] + H2O [cytosol] + Nickel [extracellular space] => H+ [cytosol] + ADP [cytosol] + Phosphate [cytosol] + Nickel [cytosol]. nickel transport via ABC system (EC 3.6.3.24, 7.2.2.i), encoded by Tepidimicrobiaceae_MAG_09__testmultiplegenomes.RAST.CDS.390.
- ATP [cytosol] + H2O [cytosol] + L-Isoleucine [extracellular space] => H+ [cytosol] + ADP [cytosol] + Phosphate [cytosol] + L-Isoleucine [cytosol]. nonpolar amino acid transporting ATPase (EC 3.6.3.22), encoded by Tepidimicrobiaceae_MAG_09__testmultiplegenomes.RAST.CDS.131.
- H+ [extracellular space] + L-Isoleucine [extracellular space] <=> H+ [cytosol] + L-Isoleucine [cytosol]. TRANS RXNBWI 115637cemaizeexpILE, encoded by unknown gene.
- ATP [cytosol] + H2O [cytosol] + D-Methionine [extracellular space] => H+ [cytosol] + ADP [cytosol] + Phosphate [cytosol] + D-Methionine [cytosol]. D methionine transport via ABC system (EC 7.4.2.j), encoded by Tepidimicrobiaceae_MAG_09__testmultiplegenomes.RAST.CDS.984 and Tepidimicrobiaceae_MAG_09__testmultiplegenomes.RAST.CDS.985.
- ATP [cytosol] + H2O [cytosol] + cbl3 [extracellular space] => H+ [cytosol] + ADP [cytosol] + Phosphate [cytosol] + cbl3 [cytosol]. Vitamin ABC transport, encoded by Tepidimicrobiaceae_MAG_09__testmultiplegenomes.RAST.CDS.1633 or (Tepidimicrobiaceae_MAG_09__testmultiplegenomes.RAST.CDS.1632 or Tepidimicrobiaceae_MAG_09__testmultiplegenomes.RAST.CDS.30) or Tepidimicrobiaceae_MAG_09__testmultiplegenomes.RAST.CDS.31.
- ATP [cytosol] + H2O [cytosol] + Iron (Fe3+) [extracellular space] => H+ [cytosol] + ADP [cytosol] + Phosphate [cytosol] + Iron (Fe3+) [cytosol]. ATP phosphohydrolase ferric ion transporting (EC 3.6.3.30, 7.2.2.e), encoded by unknown gene.
- H+ [extracellular space] + Uracil [extracellular space] <=> H+ [cytosol] + Uracil [cytosol]. Uracil permease (EC 2.A.40.-.-), encoded by Tepidimicrobiaceae_MAG_09__testmultiplegenomes.RAST.CDS.889.
- H+ [extracellular space] + Xanthine [extracellular space] <=> H+ [cytosol] + Xanthine [cytosol]. TRANS RXN 206ce (EC 2.A.40.-.-), encoded by Tepidimicrobiaceae_MAG_09__testmultiplegenomes.RAST.CDS.1178.
- 2 H+ [cytosol] + Sodium [extracellular space] <=> 2 H+ [extracellular space] + Sodium [cytosol]. TRANS RXNBWI 115525cemaizeexpNA plus, encoded by ((Tepidimicrobiaceae_MAG_09__testmultiplegenomes.RAST.CDS.1226 or Tepidimicrobiaceae_MAG_09__testmultiplegenomes.RAST.CDS.1450 or Tepidimicrobiaceae_MAG_09__testmultiplegenomes.RAST.CDS.2007) and Tepidimicrobiaceae_MAG_09__testmultiplegenomes.RAST.CDS.1160) or Tepidimicrobiaceae_MAG_09__testmultiplegenomes.RAST.CDS.1160 or Tepidimicrobiaceae_MAG_09__testmultiplegenomes.RAST.CDS.395 or (Tepidimicrobiaceae_MAG_09__testmultiplegenomes.RAST.CDS.1658 or Tepidimicrobiaceae_MAG_09__testmultiplegenomes.RAST.CDS.1071) or Tepidimicrobiaceae_MAG_09__testmultiplegenomes.RAST.CDS.294.
- L-Aspartate [extracellular space] + H+ [extracellular space] <=> H+ [cytosol] + L-Aspartate [cytosol]. TRANS RXNBWI 115637cemaizeexpL ASPARTATE, encoded by Tepidimicrobiaceae_MAG_09__testmultiplegenomes.RAST.CDS.1642.
- ATP [cytosol] + H2O [cytosol] + L-Methionine [extracellular space] => H+ [cytosol] + ADP [cytosol] + Phosphate [cytosol] + L-Methionine [cytosol]. nonpolar amino acid transporting ATPase (EC 3.6.3.22), encoded by (Tepidimicrobiaceae_MAG_09__testmultiplegenomes.RAST.CDS.985 and Tepidimicrobiaceae_MAG_09__testmultiplegenomes.RAST.CDS.984) or Tepidimicrobiaceae_MAG_09__testmultiplegenomes.RAST.CDS.986.
- H+ [extracellular space] + L-Methionine [extracellular space] <=> H+ [cytosol] + L-Methionine [cytosol]. TRANS RXNBWI 115637cemaizeexpMET, encoded by unknown gene.
- ATP [cytosol] + H2O [cytosol] + Biotin [extracellular space] => H+ [cytosol] + ADP [cytosol] + Phosphate [cytosol] + Biotin [cytosol]. Biotin ABC transporter, encoded by Tepidimicrobiaceae_MAG_09__testmultiplegenomes.RAST.CDS.2100 or Tepidimicrobiaceae_MAG_09__testmultiplegenomes.RAST.CDS.40.
- Biotin [extracellular space] + H+ [extracellular space] <=> H+ [cytosol] + Biotin [cytosol]. Biotin uptake, encoded by unknown gene.
- D-Glucose [extracellular space] + Phosphoenolpyruvate [cytosol] => Pyruvate [cytosol] + D-Glucose 6-phosphate [cytosol]. D glucose transport via PEP Pyr PTS, encoded by Tepidimicrobiaceae_MAG_09__testmultiplegenomes.RAST.CDS.1153.
- Folate [extracellular space] + H+ [extracellular space] <=> H+ [cytosol] + Folate [cytosol]. folate transport via proton simport, encoded by unknown gene.
- H+ [extracellular space] + L-Histidine [extracellular space] <=> H+ [cytosol] + L-Histidine [cytosol]. TRANS RXNBWI 115637cemaizeexpHIS, encoded by unknown gene.
- H+ [extracellular space] + L-Threonine [extracellular space] <=> H+ [cytosol] + L-Threonine [cytosol]. TRANS RXNBWI 115637cemaizeexpTHR, encoded by unknown gene.
- H+ [extracellular space] + L-Tyrosine [extracellular space] <=> H+ [cytosol] + L-Tyrosine [cytosol]. TRANS RXNBWI 115637cemaizeexpTYR (EC 2.A.3.1.-), encoded by unknown gene.
- L-Arginine [extracellular space] + H+ [extracellular space] <=> H+ [cytosol] + L-Arginine [cytosol]. TRANS RXNBWI 115637cemaizeexpARG, encoded by unknown gene.
- L-Arginine [extracellular space] + Ornithine [cytosol] <=> Ornithine [extracellular space] + L-Arginine [cytosol]. arginineornithine antiporter periplasm, encoded by Tepidimicrobiaceae_MAG_09__testmultiplegenomes.RAST.CDS.1649 or Tepidimicrobiaceae_MAG_09__testmultiplegenomes.RAST.CDS.288 or Tepidimicrobiaceae_MAG_09__testmultiplegenomes.RAST.CDS.2145.
- H+ [extracellular space] + L-Lysine [cytosol] <=> H+ [cytosol] + L-Lysine [extracellular space]. L lysine transport out via proton antiport reversible, encoded by Tepidimicrobiaceae_MAG_09__testmultiplegenomes.RAST.CDS.980.
- H+ [extracellular space] + L-Phenylalanine [extracellular space] <=> H+ [cytosol] + L-Phenylalanine [cytosol]. TRANS RXNBWI 115637cemaizeexpPHE (EC 2.A.3.1.-), encoded by unknown gene.
- H+ [extracellular space] + L-Serine [extracellular space] <=> H+ [cytosol] + L-Serine [cytosol]. TRANS RXNBWI 115637cemaizeexpSER (EC 2.A.42.-.-), encoded by unknown gene.
- H+ [extracellular space] + pnto_R [extracellular space] <=> H+ [cytosol] + pnto_R [cytosol]. Pantothenate reversible transport via proton symport, encoded by unknown gene.
- Nicotinate [extracellular space] <=> Nicotinate [cytosol]. Nicotinate transport Plasma membrane, encoded by unknown gene.
- 3 Sodium [extracellular space] + Phosphate [extracellular space] => Phosphate [cytosol] + 3 Sodium [cytosol]. phosphate transport inout via three Na plus symporter (EC 2.A.58.-.-), encoded by Tepidimicrobiaceae_MAG_09__testmultiplegenomes.RAST.CDS.1985.
- H2O [extracellular space] <=> H2O [cytosol]. TRANS RXNBWI 115401cemaizeexpOH, encoded by unknown gene.
- CO2 [extracellular space] <=> CO2 [cytosol]. CO2 transporter via diffusion, encoded by unknown gene.
- O2 [extracellular space] => O2 [cytosol]. TRANS RXNAVI 26568ce, encoded by unknown gene.
- L-Alanine [extracellular space] + H+ [extracellular space] <=> H+ [cytosol] + L-Alanine [cytosol]. TRANS RXNBWI 115637cemaizeexpL ALPHA ALANINE, encoded by unknown gene.
- D Arabinose [extracellular space] => D Arabinose [cytosol]. Transport of arabinose low affinity extracellular, encoded by unknown gene.
- ARSENOBETAINE C5H11AsO2 [extracellular space] + H+ [extracellular space] <=> H+ [cytosol] + ARSENOBETAINE C5H11AsO2 [cytosol]. arsenobetaine transport in via proton symport, encoded by Tepidimicrobiaceae_MAG_09__testmultiplegenomes.RAST.CDS.1963 or Tepidimicrobiaceae_MAG_09__testmultiplegenomes.RAST.CDS.1168.
- L-Asparagine [extracellular space] + H+ [extracellular space] <=> H+ [cytosol] + L-Asparagine [cytosol]. TRANS RXNBWI 115637cemaizeexpASN, encoded by unknown gene.
- H+ [cytosol] + Calcium [extracellular space] => H+ [extracellular space] + Calcium [cytosol]. calcium transport inout via proton antiporter (EC 2.A.19.-.-), encoded by unknown gene.
- ATP [cytosol] + H2O [cytosol] + Cadmium [cytosol] => H+ [cytosol] + ADP [cytosol] + Phosphate [cytosol] + Cadmium [extracellular space]. Cadmium translocating P type ATPase (EC 3.6.3.3, 3.6.3.46, 3.A.3.-.-), encoded by Tepidimicrobiaceae_MAG_09__testmultiplegenomes.RAST.CDS.1954.
- H+ [extracellular space] + Chromate [cytosol] <=> H+ [cytosol] + Chromate [extracellular space]. chromate transport out via proton antiport (EC 2.A.51.-.-), encoded by Tepidimicrobiaceae_MAG_09__testmultiplegenomes.RAST.CDS.1436 or Tepidimicrobiaceae_MAG_09__testmultiplegenomes.RAST.CDS.1437.
- ATP [cytosol] + H2O [cytosol] + alaasp [extracellular space] => H+ [cytosol] + ADP [cytosol] + Phosphate [cytosol] + alaasp [cytosol]. oligopeptide transporting ATPase (EC 3.6.3.23, 3.A.1.5.-), encoded by Tepidimicrobiaceae_MAG_09__testmultiplegenomes.RAST.CDS.1925 or Tepidimicrobiaceae_MAG_09__testmultiplegenomes.RAST.CDS.693.
- ATP [cytosol] + H2O [cytosol] + L glycinylglutamate [extracellular space] => H+ [cytosol] + ADP [cytosol] + Phosphate [cytosol] + L glycinylglutamate [cytosol]. Dipeptide transport via ABC system gly glu, encoded by Tepidimicrobiaceae_MAG_09__testmultiplegenomes.RAST.CDS.693 or Tepidimicrobiaceae_MAG_09__testmultiplegenomes.RAST.CDS.1925.
- ATP [cytosol] + H2O [cytosol] + L Glycinylmethionine [extracellular space] => H+ [cytosol] + ADP [cytosol] + Phosphate [cytosol] + L Glycinylmethionine [cytosol]. oligopeptide transporting ATPase (EC 3.6.3.23, 3.A.1.5.-), encoded by Tepidimicrobiaceae_MAG_09__testmultiplegenomes.RAST.CDS.693 or Tepidimicrobiaceae_MAG_09__testmultiplegenomes.RAST.CDS.1925.
- ATP [cytosol] + H2O [cytosol] + metala [extracellular space] => H+ [cytosol] + ADP [cytosol] + Phosphate [cytosol] + metala [cytosol]. Dipeptide transport via ABC system met ala, encoded by Tepidimicrobiaceae_MAG_09__testmultiplegenomes.RAST.CDS.693 or Tepidimicrobiaceae_MAG_09__testmultiplegenomes.RAST.CDS.1925.
- ATP [cytosol] + H2O [cytosol] + glyasp [extracellular space] => H+ [cytosol] + ADP [cytosol] + Phosphate [cytosol] + glyasp [cytosol]. oligopeptide transporting ATPase (EC 3.6.3.23), encoded by Tepidimicrobiaceae_MAG_09__testmultiplegenomes.RAST.CDS.693 or Tepidimicrobiaceae_MAG_09__testmultiplegenomes.RAST.CDS.1925.
- ATP [cytosol] + H2O [cytosol] + Glycylproline [extracellular space] => H+ [cytosol] + ADP [cytosol] + Phosphate [cytosol] + Glycylproline [cytosol]. Dipeptide transport via ABC system gly pro L, encoded by Tepidimicrobiaceae_MAG_09__testmultiplegenomes.RAST.CDS.1925 or Tepidimicrobiaceae_MAG_09__testmultiplegenomes.RAST.CDS.693.
- ATP [cytosol] + H2O [cytosol] + Cys Gly [extracellular space] => H+ [cytosol] + ADP [cytosol] + Phosphate [cytosol] + Cys Gly [cytosol]. oligopeptide transporting ATPase (EC 3.6.3.23, 3.A.1.5.-), encoded by Tepidimicrobiaceae_MAG_09__testmultiplegenomes.RAST.CDS.1925 or Tepidimicrobiaceae_MAG_09__testmultiplegenomes.RAST.CDS.693.
- ATP [cytosol] + H2O [cytosol] + alagln [extracellular space] => H+ [cytosol] + ADP [cytosol] + Phosphate [cytosol] + alagln [cytosol]. oligopeptide transporting ATPase (EC 3.6.3.23, 3.A.1.5.-), encoded by Tepidimicrobiaceae_MAG_09__testmultiplegenomes.RAST.CDS.693 or Tepidimicrobiaceae_MAG_09__testmultiplegenomes.RAST.CDS.1925.
- ATP [cytosol] + H2O [cytosol] + alaglu [extracellular space] => H+ [cytosol] + ADP [cytosol] + Phosphate [cytosol] + alaglu [cytosol]. Dipeptide transport via ABC system ala glu, encoded by Tepidimicrobiaceae_MAG_09__testmultiplegenomes.RAST.CDS.1925 or Tepidimicrobiaceae_MAG_09__testmultiplegenomes.RAST.CDS.693.
- ATP [cytosol] + H2O [cytosol] + L-alanylglycine [extracellular space] => H+ [cytosol] + ADP [cytosol] + Phosphate [cytosol] + L-alanylglycine [cytosol]. oligopeptide transporting ATPase (EC 3.6.3.23, 3.A.1.5.-), encoded by Tepidimicrobiaceae_MAG_09__testmultiplegenomes.RAST.CDS.1925 or Tepidimicrobiaceae_MAG_09__testmultiplegenomes.RAST.CDS.693.
- ATP [cytosol] + H2O [cytosol] + L alaninylhistidine [extracellular space] => H+ [cytosol] + ADP [cytosol] + Phosphate [cytosol] + L alaninylhistidine [cytosol]. oligopeptide transporting ATPase (EC 3.6.3.23, 3.A.1.5.-), encoded by Tepidimicrobiaceae_MAG_09__testmultiplegenomes.RAST.CDS.1925 or Tepidimicrobiaceae_MAG_09__testmultiplegenomes.RAST.CDS.693.
- ATP [cytosol] + H2O [cytosol] + L alaninylleucine [extracellular space] => H+ [cytosol] + ADP [cytosol] + Phosphate [cytosol] + L alaninylleucine [cytosol]. oligopeptide transporting ATPase (EC 3.6.3.23, 3.A.1.5.-), encoded by Tepidimicrobiaceae_MAG_09__testmultiplegenomes.RAST.CDS.693 or Tepidimicrobiaceae_MAG_09__testmultiplegenomes.RAST.CDS.1925.
- ATP [cytosol] + H2O [cytosol] + L alaninylthreonine [extracellular space] => H+ [cytosol] + ADP [cytosol] + Phosphate [cytosol] + L alaninylthreonine [cytosol]. Dipeptide transport via ABC system ala thr, encoded by Tepidimicrobiaceae_MAG_09__testmultiplegenomes.RAST.CDS.693 or Tepidimicrobiaceae_MAG_09__testmultiplegenomes.RAST.CDS.1925.
- ATP [cytosol] + H2O [cytosol] + glyasn [extracellular space] => H+ [cytosol] + ADP [cytosol] + Phosphate [cytosol] + glyasn [cytosol]. Dipeptide transport via ABC system gly asn, encoded by Tepidimicrobiaceae_MAG_09__testmultiplegenomes.RAST.CDS.1925 or Tepidimicrobiaceae_MAG_09__testmultiplegenomes.RAST.CDS.693.
- ATP [cytosol] + H2O [cytosol] + L glycinylglutamine [extracellular space] => H+ [cytosol] + ADP [cytosol] + Phosphate [cytosol] + L glycinylglutamine [cytosol]. oligopeptide transporting ATPase (EC 3.6.3.23, 3.A.1.5.-), encoded by Tepidimicrobiaceae_MAG_09__testmultiplegenomes.RAST.CDS.1925 or Tepidimicrobiaceae_MAG_09__testmultiplegenomes.RAST.CDS.693.
- Fumarate [extracellular space] + H+ [extracellular space] <=> H+ [cytosol] + Fumarate [cytosol]. Transport of dicarboxylates extracellular (EC 2.A.56.-.-), encoded by Tepidimicrobiaceae_MAG_09__testmultiplegenomes.RAST.CDS.2135.
- Glycine betaine [extracellular space] + H+ [extracellular space] <=> H+ [cytosol] + Glycine betaine [cytosol]. Glycine betaine transport via proton symport reversible (EC 2.A.1.6.-), encoded by Tepidimicrobiaceae_MAG_09__testmultiplegenomes.RAST.CDS.1168 or Tepidimicrobiaceae_MAG_09__testmultiplegenomes.RAST.CDS.1963.
- H+ [cytosol] + L-Lactate [cytosol] => H+ [extracellular space] + L-Lactate [extracellular space]. L lactate reversible transport via proton symport, encoded by unknown gene.
- H+ [extracellular space] + D-Malate [extracellular space] <=> H+ [cytosol] + D-Malate [cytosol]. D malate transport in via proton symport, encoded by Tepidimicrobiaceae_MAG_09__testmultiplegenomes.RAST.CDS.2135.
- ATP [cytosol] + H2O [cytosol] + L-Methionine Sulfoxide [extracellular space] => H+ [cytosol] + ADP [cytosol] + Phosphate [cytosol] + L-Methionine Sulfoxide [cytosol]. L methionine S oxide transport via ABC system, encoded by Tepidimicrobiaceae_MAG_09__testmultiplegenomes.RAST.CDS.985 and Tepidimicrobiaceae_MAG_09__testmultiplegenomes.RAST.CDS.984.
- ATP [cytosol] + H2O [cytosol] + L-methionine-R-sulfoxide [extracellular space] => H+ [cytosol] + ADP [cytosol] + Phosphate [cytosol] + L-methionine-R-sulfoxide [cytosol]. L methionine R oxide transport via ABC system, encoded by Tepidimicrobiaceae_MAG_09__testmultiplegenomes.RAST.CDS.984 and Tepidimicrobiaceae_MAG_09__testmultiplegenomes.RAST.CDS.985.
- H+ [extracellular space] + L-Proline [extracellular space] <=> H+ [cytosol] + L-Proline [cytosol]. TRANS RXNBWI 115637cemaizeexpPRO, encoded by unknown gene.
- H+ [extracellular space] + Riboflavin [extracellular space] <=> H+ [cytosol] + Riboflavin [cytosol]. riboflavin transport in via proton symport, encoded by Tepidimicrobiaceae_MAG_09__testmultiplegenomes.RAST.CDS.786.
- H+ [extracellular space] + Sulfate [extracellular space] => H+ [cytosol] + Sulfate [cytosol]. sulfate transport in via proton symport (EC 2.A.53.-.-), encoded by unknown gene.
- H+ [extracellular space] + Succinate [extracellular space] <=> H+ [cytosol] + Succinate [cytosol]. Transport of succinate extracellular (EC 2.A.56.-.-), encoded by Tepidimicrobiaceae_MAG_09__testmultiplegenomes.RAST.CDS.2135.
- H+ [extracellular space] + L-Tryptophan [extracellular space] <=> H+ [cytosol] + L-Tryptophan [cytosol]. TRANS RXNBWI 115637cemaizeexpTRP (EC 2.A.3.1.-), encoded by unknown gene.
- 1,2-Diacyl-sn-glycerol (dioctadecanoyl, n-C18:0) [extracellular space] => 1,2-Diacyl-sn-glycerol (dioctadecanoyl, n-C18:0) [cytosol]. 1 2 diacylglycerol transport via flipping periplasm to cytoplasm n C18 0, encoded by unknown gene.
- ATP [cytosol] + H2O [cytosol] + Adenosylcobalamin [extracellular space] => H+ [cytosol] + ADP [cytosol] + Phosphate [cytosol] + Adenosylcobalamin [cytosol]. Adenosylcobalamin transport via ABC system periplasm (EC 3.6.3.33), encoded by (Tepidimicrobiaceae_MAG_09__testmultiplegenomes.RAST.CDS.1632 or Tepidimicrobiaceae_MAG_09__testmultiplegenomes.RAST.CDS.30) or Tepidimicrobiaceae_MAG_09__testmultiplegenomes.RAST.CDS.1633 or Tepidimicrobiaceae_MAG_09__testmultiplegenomes.RAST.CDS.31.
- ATP [cytosol] + H2O [cytosol] + Cob(I)alamin [extracellular space] => H+ [cytosol] + ADP [cytosol] + Phosphate [cytosol] + Cob(I)alamin [cytosol]. ABC 5 RXNcp (EC 3.6.3.33), encoded by Tepidimicrobiaceae_MAG_09__testmultiplegenomes.RAST.CDS.1633 or (Tepidimicrobiaceae_MAG_09__testmultiplegenomes.RAST.CDS.30 or Tepidimicrobiaceae_MAG_09__testmultiplegenomes.RAST.CDS.1632) or Tepidimicrobiaceae_MAG_09__testmultiplegenomes.RAST.CDS.31.
- H+ [cytosol] + 2 Chloride [extracellular space] => H+ [extracellular space] + 2 Chloride [cytosol]. Chlorideproton antiport, encoded by unknown gene.
- H+ [cytosol] + Co2+ [extracellular space] => H+ [extracellular space] + Co2+ [cytosol]. cobalt Co plus 2 transport out via proton antiport periplasm, encoded by unknown gene.
- ATP [cytosol] + H2O [cytosol] + 26dap_M [extracellular space] => H+ [cytosol] + ADP [cytosol] + Phosphate [cytosol] + 26dap_M [cytosol]. M diaminopimelic acid ABC transport periplasm (EC 7.4.2.-), encoded by unknown gene.
- Fe2+ [cytosol] <=> Fe2+ [extracellular space]. iron II transport via diffusion extracellular to periplasm, encoded by Tepidimicrobiaceae_MAG_09__testmultiplegenomes.RAST.CDS.1956.
- GTP [extracellular space] => GTP [cytosol]. GTP transport via diffusion extracellular to periplasm, encoded by unknown gene.
- Hydrogen [cytosol] <=> Hydrogen [extracellular space]. hydrogen transport via diffusion extracellular to periplasm, encoded by unknown gene.
- ATP [cytosol] + H2O [cytosol] + Mercury charged 2 [cytosol] => H+ [cytosol] + ADP [cytosol] + Phosphate [cytosol] + Mercury charged 2 [extracellular space]. Mercury Hg plus 2 ABC transporter periplasm, encoded by Tepidimicrobiaceae_MAG_09__testmultiplegenomes.RAST.CDS.1954.
- ATP [cytosol] + H2O [cytosol] + Magnesium [extracellular space] => H+ [cytosol] + ADP [cytosol] + Phosphate [cytosol] + Magnesium [cytosol]. Mg2 plus importing ATPase (EC 3.6.3.2, 7.2.2.m), encoded by unknown gene.
- 2 H+ [cytosol] + Menaquinol 8 [cytosol] + Nitrate [cytosol] => H2O [cytosol] + 2 H+ [extracellular space] + Nitrite [cytosol] + Menaquinone 8 [cytosol]. Nitrate reductase Menaquinol 8 periplasm, encoded by Tepidimicrobiaceae_MAG_09__testmultiplegenomes.RAST.CDS.684.
- H+ [extracellular space] + Thiamin [extracellular space] <=> H+ [cytosol] + Thiamin [cytosol]. Thiamine transporter, encoded by unknown gene.
- L-Glutamine [extracellular space] + H+ [extracellular space] <=> H+ [cytosol] + L-Glutamine [cytosol]. TRANS RXNBWI 115637cemaizeexpGLN, encoded by unknown gene.
- DTTP [extracellular space] => DTTP [cytosol]. TRANS RXNAVI 26378cebrachyexpTTP, encoded by unknown gene.
- L-Cysteine [extracellular space] + H+ [extracellular space] <=> H+ [cytosol] + L-Cysteine [cytosol]. TRANS RXNBWI 115637cemaizeexpCYS, encoded by unknown gene.
- S-Adenosyl-L-methionine [extracellular space] + H+ [extracellular space] <=> H+ [cytosol] + S-Adenosyl-L-methionine [cytosol]. S adenosylmethionine permease SAM3, encoded by unknown gene.
- ATP [cytosol] + H2O [cytosol] + Pb [cytosol] => H+ [cytosol] + ADP [cytosol] + Phosphate [cytosol] + Pb [extracellular space]. Lead Pb plus 2 ABC transporter, encoded by Tepidimicrobiaceae_MAG_09__testmultiplegenomes.RAST.CDS.1954.
- Methane [extracellular space] <=> Methane [cytosol]. Methane Transport, encoded by unknown gene.
- Methanol [extracellular space] <=> Methanol [cytosol]. Methanol diffusion, encoded by unknown gene.
- H+ [cytosol] + Diphosphate [cytosol] => H+ [extracellular space] + Diphosphate [extracellular space]. phosphate ABC transporter permease protein, encoded by unknown gene.
- Pyridoxal [extracellular space] <=> Pyridoxal [cytosol]. Pyridoxal transport, encoded by unknown gene.
- ATP [cytosol] + H2O [cytosol] + glycys [extracellular space] => H+ [cytosol] + ADP [cytosol] + Phosphate [cytosol] + glycys [cytosol]. Gly Cys ABC transporters (EC 3.A.1.5.-), encoded by (Tepidimicrobiaceae_MAG_09__testmultiplegenomes.RAST.CDS.1326 or Tepidimicrobiaceae_MAG_09__testmultiplegenomes.RAST.CDS.388 or Tepidimicrobiaceae_MAG_09__testmultiplegenomes.RAST.CDS.1146 or Tepidimicrobiaceae_MAG_09__testmultiplegenomes.RAST.CDS.690) or (Tepidimicrobiaceae_MAG_09__testmultiplegenomes.RAST.CDS.1925 or Tepidimicrobiaceae_MAG_09__testmultiplegenomes.RAST.CDS.693) or (Tepidimicrobiaceae_MAG_09__testmultiplegenomes.RAST.CDS.1147 or Tepidimicrobiaceae_MAG_09__testmultiplegenomes.RAST.CDS.1327 or Tepidimicrobiaceae_MAG_09__testmultiplegenomes.RAST.CDS.387).
- ATP [cytosol] + H2O [cytosol] + Glycylleucine [extracellular space] => H+ [cytosol] + ADP [cytosol] + Phosphate [cytosol] + Glycylleucine [cytosol]. Gly Leu ABC transporters (EC 3.A.1.5.-), encoded by Tepidimicrobiaceae_MAG_09__testmultiplegenomes.RAST.CDS.693 or Tepidimicrobiaceae_MAG_09__testmultiplegenomes.RAST.CDS.1925.
- ATP [cytosol] + H2O [cytosol] + Glycylphenylalanine [extracellular space] => H+ [cytosol] + ADP [cytosol] + Phosphate [cytosol] + Glycylphenylalanine [cytosol]. Gly Phe ABC transporters (EC 3.A.1.5.-), encoded by Tepidimicrobiaceae_MAG_09__testmultiplegenomes.RAST.CDS.693 or Tepidimicrobiaceae_MAG_09__testmultiplegenomes.RAST.CDS.1925.
- ATP [cytosol] + H2O [cytosol] + glytyr [extracellular space] => H+ [cytosol] + ADP [cytosol] + Phosphate [cytosol] + glytyr [cytosol]. Gly Try ABC transporters (EC 3.A.1.5.-), encoded by Tepidimicrobiaceae_MAG_09__testmultiplegenomes.RAST.CDS.1925 or Tepidimicrobiaceae_MAG_09__testmultiplegenomes.RAST.CDS.693.
- NADP+ [extracellular space] => NADP+ [cytosol]. NADP transporter, encoded by unknown gene.
- 3 H+ [extracellular space] + Nitrate [cytosol] + cytcr [cytosol] => H2O [cytosol] + Nitrite [cytosol] + cytcox [cytosol]. Nitrate reductase cytochrome c type 2 protons translocated, encoded by Tepidimicrobiaceae_MAG_09__testmultiplegenomes.RAST.CDS.684.
- ATP [cytosol] + H2O [cytosol] + Spermidine [extracellular space] => H+ [cytosol] + ADP [cytosol] + Phosphate [cytosol] + Spermidine [cytosol]. spermidine transport via ABC system (EC 3.6.3.31), encoded by Tepidimicrobiaceae_MAG_09__testmultiplegenomes.RAST.CDS.1844 or Tepidimicrobiaceae_MAG_09__testmultiplegenomes.RAST.CDS.37 or Tepidimicrobiaceae_MAG_09__testmultiplegenomes.RAST.CDS.1846 or Tepidimicrobiaceae_MAG_09__testmultiplegenomes.RAST.CDS.1845.
- H+ [extracellular space] + Spermidine [cytosol] <=> H+ [cytosol] + Spermidine [extracellular space]. spermidine transport in via proton antiport, encoded by unknown gene.
- Potassium [cytosol] => Potassium [extracellular space]. TRANS RXN 187ce (EC 1.A.1.-.-), encoded by Tepidimicrobiaceae_MAG_09__testmultiplegenomes.RAST.CDS.1362.
- H+ [extracellular space] + Potassium [extracellular space] <=> H+ [cytosol] + Potassium [cytosol]. TRANS RXN 3ce (EC 2.A.37.-.-), encoded by Tepidimicrobiaceae_MAG_09__testmultiplegenomes.RAST.CDS.1443 or Tepidimicrobiaceae_MAG_09__testmultiplegenomes.RAST.CDS.1444.
- H+ [cytosol] + L-Glutamate [cytosol] => L-Glutamate [extracellular space] + H+ [extracellular space]. TRANS RXNBWI 115637cemaizeexpGLT, encoded by Tepidimicrobiaceae_MAG_09__testmultiplegenomes.RAST.CDS.1642.
- L-Glutamate [extracellular space] + Sodium [extracellular space] <=> L-Glutamate [cytosol] + Sodium [cytosol]. Na plus glutamate symport, encoded by Tepidimicrobiaceae_MAG_09__testmultiplegenomes.RAST.CDS.2202 or Tepidimicrobiaceae_MAG_09__testmultiplegenomes.RAST.CDS.1642.
- ATP [cytosol] + H2O [cytosol] + Copper [cytosol] => H+ [cytosol] + ADP [cytosol] + Phosphate [cytosol] + Copper [extracellular space]. Copper transporting ATPase (EC 3.6.3.-, 3.6.3.4, 3.A.3.-.-), encoded by Tepidimicrobiaceae_MAG_09__testmultiplegenomes.RAST.CDS.1954 or Tepidimicrobiaceae_MAG_09__testmultiplegenomes.RAST.CDS.1564.
- ATP [cytosol] + H2O [cytosol] + Copper [extracellular space] => H+ [cytosol] + ADP [cytosol] + Phosphate [cytosol] + Copper [cytosol]. Copper transport via ABC system, encoded by Tepidimicrobiaceae_MAG_09__testmultiplegenomes.RAST.CDS.1564 or Tepidimicrobiaceae_MAG_09__testmultiplegenomes.RAST.CDS.1954.
- H+ [cytosol] + Glycine [cytosol] => Glycine [extracellular space] + H+ [extracellular space]. TRANS RXNBWI 115637cemaizeexpGLY (EC 2.A.3.1.-), encoded by unknown gene.
- Glycine [extracellular space] + Sodium [extracellular space] <=> Glycine [cytosol] + Sodium [cytosol]. glycine transport in via sodium symport periplasm, encoded by Tepidimicrobiaceae_MAG_09__testmultiplegenomes.RAST.CDS.932.

Genes: Tepidimicrobiaceae_MAG_09__testmultiplegenomes.RAST.CDS.1258, Tepidimicrobiaceae_MAG_09__testmultiplegenomes.RAST.CDS.1259, Tepidimicrobiaceae_MAG_09__testmultiplegenomes.RAST.CDS.1261, Tepidimicrobiaceae_MAG_09__testmultiplegenomes.RAST.CDS.237, Tepidimicrobiaceae_MAG_09__testmultiplegenomes.RAST.CDS.2102, Tepidimicrobiaceae_MAG_09__testmultiplegenomes.RAST.CDS.238, Tepidimicrobiaceae_MAG_09__testmultiplegenomes.RAST.CDS.1260, Tepidimicrobiaceae_MAG_09__testmultiplegenomes.RAST.CDS.1469, Tepidimicrobiaceae_MAG_09__testmultiplegenomes.RAST.CDS.1471, Tepidimicrobiaceae_MAG_09__testmultiplegenomes.RAST.CDS.1468, Tepidimicrobiaceae_MAG_09__testmultiplegenomes.RAST.CDS.1470, Tepidimicrobiaceae_MAG_09__testmultiplegenomes.RAST.CDS.1849, Tepidimicrobiaceae_MAG_09__testmultiplegenomes.RAST.CDS.1851, Tepidimicrobiaceae_MAG_09__testmultiplegenomes.RAST.CDS.1850, Tepidimicrobiaceae_MAG_09__testmultiplegenomes.RAST.CDS.131, Tepidimicrobiaceae_MAG_09__testmultiplegenomes.RAST.CDS.1844, Tepidimicrobiaceae_MAG_09__testmultiplegenomes.RAST.CDS.37, Tepidimicrobiaceae_MAG_09__testmultiplegenomes.RAST.CDS.1846, Tepidimicrobiaceae_MAG_09__testmultiplegenomes.RAST.CDS.1845, Tepidimicrobiaceae_MAG_09__testmultiplegenomes.RAST.CDS.390, Tepidimicrobiaceae_MAG_09__testmultiplegenomes.RAST.CDS.984, Tepidimicrobiaceae_MAG_09__testmultiplegenomes.RAST.CDS.985, Tepidimicrobiaceae_MAG_09__testmultiplegenomes.RAST.CDS.1633, Tepidimicrobiaceae_MAG_09__testmultiplegenomes.RAST.CDS.1632, Tepidimicrobiaceae_MAG_09__testmultiplegenomes.RAST.CDS.30, Tepidimicrobiaceae_MAG_09__testmultiplegenomes.RAST.CDS.31, Tepidimicrobiaceae_MAG_09__testmultiplegenomes.RAST.CDS.889, Tepidimicrobiaceae_MAG_09__testmultiplegenomes.RAST.CDS.1178, Tepidimicrobiaceae_MAG_09__testmultiplegenomes.RAST.CDS.1362, Tepidimicrobiaceae_MAG_09__testmultiplegenomes.RAST.CDS.1226, Tepidimicrobiaceae_MAG_09__testmultiplegenomes.RAST.CDS.1450, Tepidimicrobiaceae_MAG_09__testmultiplegenomes.RAST.CDS.2007, Tepidimicrobiaceae_MAG_09__testmultiplegenomes.RAST.CDS.1160, Tepidimicrobiaceae_MAG_09__testmultiplegenomes.RAST.CDS.395, Tepidimicrobiaceae_MAG_09__testmultiplegenomes.RAST.CDS.1658, Tepidimicrobiaceae_MAG_09__testmultiplegenomes.RAST.CDS.1071, Tepidimicrobiaceae_MAG_09__testmultiplegenomes.RAST.CDS.294, Tepidimicrobiaceae_MAG_09__testmultiplegenomes.RAST.CDS.1642, Tepidimicrobiaceae_MAG_09__testmultiplegenomes.RAST.CDS.986, Tepidimicrobiaceae_MAG_09__testmultiplegenomes.RAST.CDS.2100, Tepidimicrobiaceae_MAG_09__testmultiplegenomes.RAST.CDS.40, Tepidimicrobiaceae_MAG_09__testmultiplegenomes.RAST.CDS.1153, Tepidimicrobiaceae_MAG_09__testmultiplegenomes.RAST.CDS.2202, Tepidimicrobiaceae_MAG_09__testmultiplegenomes.RAST.CDS.980, Tepidimicrobiaceae_MAG_09__testmultiplegenomes.RAST.CDS.1985, Tepidimicrobiaceae_MAG_09__testmultiplegenomes.RAST.CDS.1963, Tepidimicrobiaceae_MAG_09__testmultiplegenomes.RAST.CDS.1168, Tepidimicrobiaceae_MAG_09__testmultiplegenomes.RAST.CDS.1954, Tepidimicrobiaceae_MAG_09__testmultiplegenomes.RAST.CDS.1436, Tepidimicrobiaceae_MAG_09__testmultiplegenomes.RAST.CDS.1437, Tepidimicrobiaceae_MAG_09__testmultiplegenomes.RAST.CDS.1564, Tepidimicrobiaceae_MAG_09__testmultiplegenomes.RAST.CDS.1925, Tepidimicrobiaceae_MAG_09__testmultiplegenomes.RAST.CDS.693, Tepidimicrobiaceae_MAG_09__testmultiplegenomes.RAST.CDS.2135, Tepidimicrobiaceae_MAG_09__testmultiplegenomes.RAST.CDS.1443, Tepidimicrobiaceae_MAG_09__testmultiplegenomes.RAST.CDS.1444, Tepidimicrobiaceae_MAG_09__testmultiplegenomes.RAST.CDS.786, Tepidimicrobiaceae_MAG_09__testmultiplegenomes.RAST.CDS.1649, Tepidimicrobiaceae_MAG_09__testmultiplegenomes.RAST.CDS.288, Tepidimicrobiaceae_MAG_09__testmultiplegenomes.RAST.CDS.2145, Tepidimicrobiaceae_MAG_09__testmultiplegenomes.RAST.CDS.1956, Tepidimicrobiaceae_MAG_09__testmultiplegenomes.RAST.CDS.932, Tepidimicrobiaceae_MAG_09__testmultiplegenomes.RAST.CDS.684, Tepidimicrobiaceae_MAG_09__testmultiplegenomes.RAST.CDS.1326, Tepidimicrobiaceae_MAG_09__testmultiplegenomes.RAST.CDS.388, Tepidimicrobiaceae_MAG_09__testmultiplegenomes.RAST.CDS.1146, Tepidimicrobiaceae_MAG_09__testmultiplegenomes.RAST.CDS.690, Tepidimicrobiaceae_MAG_09__testmultiplegenomes.RAST.CDS.1147, Tepidimicrobiaceae_MAG_09__testmultiplegenomes.RAST.CDS.1327, Tepidimicrobiaceae_MAG_09__testmultiplegenomes.RAST.CDS.387

Subsystem: Transport